One subsystem of Gut microbiome atlas model msp_0752, a genome-scale metabolic model of Ruminococcus sp. CAG:624 & UBA6407 & UBA4697 (metagenomic species pangenome msp_0752): 10 reactions.
The model file names no subsystems; reactions are grouped by the subsystem or pathway that their identifiers have in BiGG, VMH, KEGG or MetaCyc, so a group may be only a fragment of its pathway.

reaction | equation | compartment | EC | gene rule | PMID
L-Tyrosine:2-oxoglutarate aminotransferase | 2-Oxoglutarate + L-Tyrosine <=> L-Glutamate + p-hydroxyphenylpyruvate | cytosol | 2.6.1.1, 2.6.1.1, 2.6.1.9, 2.6.1.5, 2.6.1.57, 2.6.1.9 | - | -
2-octaprenyl-6-hydroxyphenol methylase | S-Adenosyl-L-methionine + 2-Octaprenyl-6-hydroxyphenol => S-Adenosyl-homocysteine + H+ + 2-Octaprenyl-6-methoxyphenol | cytosol | 2.1.1.64 | - | -
3-demethylubiquinone-9 3-o-methyltransferase | S-Adenosyl-L-methionine + 2-Octaprenyl-3-methyl-5-hydroxy-6-methoxy-1,4-benzoquinone <=> S-Adenosyl-homocysteine + Ubiquinone-8 | cytosol | 2.1.1.64 | - | -
S-adenosyl-L-methionine:3-polyprenylcatechol 1-O-methyltransferase | S-Adenosyl-L-methionine + 3-Polyprenylcatechol <=> S-Adenosyl-homocysteine + 2-Polyprenyl-6-methoxyphenol | cytosol | 2.1.1.- | - | -
rxn03397 | S-Adenosyl-L-methionine + 2-Octaprenyl-6-methoxy-1,4-benzoquinone => S-Adenosyl-homocysteine + H+ + 2-Octaprenyl-3-methyl-6-methoxy-1,4-benzoquinone | cytosol | 2.1.1.- | - | -
rxn04673 | 1-4-Dihydroxy-2-naphthoate + Phytyl diphosphate => CO2 + PPi + H+ + Demethylphylloquinone | cytosol | 2.5.1.- | - | -
rxn04674 | S-Adenosyl-L-methionine + Demethylphylloquinone => S-Adenosyl-homocysteine + H+ + Vitamin K1 | cytosol | 2.1.1.- | - | -
s-adenosylmethione:2-demethylmenaquinol methyltransferase | S-Adenosyl-L-methionine + H+ + 2dmmq7 => S-Adenosyl-homocysteine + mql7 | cytosol | 2.1.1.- | - | -
rxn07332 | S-Adenosyl-L-methionine + 2-Methyl-6-phytylquinol => S-Adenosyl-homocysteine + H+ + 2,3-Dimethyl-5-phytylquinol | cytosol | 2.1.1.-, 2.1.1.295 | - | -
2-succinyl-5-enolpyruvyl-6-hydroxy-3-cyclohexene-1-carboxylate | 2-Oxoglutarate + H+ + Isochorismate => CO2 + 2-Succinyl-5-enolpyruvyl-6-hydroxy-3-cyclohexene-1-carboxylate | cytosol | 2.2.1.9 | - | -

Subsystem: Ubiquinone and other terpenoid-quinone biosynthesis